A KEGG organism pathway
Organism: Burkholderia thailandensis MSMB59 (Prokaryotes > Bacteria > Betaproteobacteria > Burkholderia)
Genes are placed on KEGG's reference pathway by orthology. The organism may not use every step.
Only part of this genome's gene assignments is listed here.

Reactions
L-Tryptophan => L-Formylkynurenine. L-Tryptophan + Oxygen <=> L-Formylkynurenine (R00678, EC 1.13.11.11). Catalysed by tryptophan 2,3-dioxygenase: kynA (BTHA_3212).
L-Formylkynurenine => L-Kynurenine. L-Formylkynurenine + H2O <=> Formate + L-Kynurenine (R01959, EC 3.5.1.9). Catalysed by arylformamidase: kynB (BTHA_3210).
3-Hydroxy-L-kynurenine => 3-Hydroxyanthranilate. 3-Hydroxy-L-kynurenine + H2O <=> 3-Hydroxyanthranilate + L-Alanine (R02668, EC 3.7.1.3). Catalysed by kynureninase: kynU (BTHA_3211).
3-Hydroxyanthranilate => Cinnavalininate. 2 3-Hydroxyanthranilate + 4 Oxygen <=> Cinnavalininate + 2 Superoxide + 2 Hydrogen peroxide + 2 H+ (R02670, EC 1.11.1.21, 1.11.1.6). Catalysed by catalase: BTHA_485; catalase-peroxidase: katG (BTHA_1066).
Indole-3-acetaldehyde => Indole-3-acetate. Indole-3-acetaldehyde + NAD+ + H2O <=> Indole-3-acetate + NADH + H+ (R02678, EC 1.2.1.3). Catalysed by aldehyde dehydrogenase (NAD+): BTHA_2101, BTHA_3032.
(Indol-3-yl)acetamide => Indole-3-acetate. (Indol-3-yl)acetamide + H2O <=> Indole-3-acetate + Ammonia (R03096, EC 3.5.1.4, 3.5.1.-). Catalysed by amidase: BTHA_3713, BTHA_4373, BTHA_4765, BTHA_598; indoleacetamide hydrolase: BTHA_5268.
L-Formylkynurenine => Formylanthranilate. L-Formylkynurenine + H2O <=> Formylanthranilate + L-Alanine (R03936, EC 3.7.1.3). Catalysed by kynureninase: kynU.
Formylanthranilate => Anthranilate. Formylanthranilate + H2O <=> Formate + Anthranilate (R00988, EC 3.5.1.9). Catalysed by arylformamidase: kynB.
L-Kynurenine => Anthranilate. L-Kynurenine + H2O <=> Anthranilate + L-Alanine (R00987, EC 3.7.1.3). Catalysed by kynureninase: kynU.
2-Oxoadipate => Glutaryl-CoA. 2-Oxoadipate + CoA + NAD+ <=> Glutaryl-CoA + CO2 + NADH + H+ (R01933, EC 1.2.1.-). Catalysed by dihydrolipoyl dehydrogenase: lpdA (BTHA_1670), lpdA (BTHA_2428), lpdA (BTHA_5169); 2-oxoglutarate dehydrogenase E2 component (dihydrolipoamide succinyltransferase): sucB (BTHA_2429).
Glutaryl-CoA => Crotonoyl-CoA. Glutaryl-CoA + Electron-transferring flavoprotein <=> Crotonoyl-CoA + Reduced electron-transferring flavoprotein + CO2 (R02488, EC 1.3.8.6). Catalysed by glutaryl-CoA dehydrogenase: BTHA_1174.
Crotonoyl-CoA => (S)-3-Hydroxybutanoyl-CoA. (S)-3-Hydroxybutanoyl-CoA <=> Crotonoyl-CoA + H2O (R03026, EC 4.2.1.17). Catalysed by enoyl-CoA hydratase: BTHA_881; 3-hydroxyacyl-CoA dehydrogenase / enoyl-CoA hydratase / 3-hydroxybutyryl-CoA epimerase: BTHA_477.
(S)-3-Hydroxybutanoyl-CoA => Acetoacetyl-CoA. (S)-3-Hydroxybutanoyl-CoA + NAD+ <=> Acetoacetyl-CoA + NADH + H+ (R01975, EC 1.1.1.35). Catalysed by 3-hydroxyacyl-CoA dehydrogenase / enoyl-CoA hydratase / 3-hydroxybutyryl-CoA epimerase: BTHA_477.
Acetoacetyl-CoA => Acetyl-CoA. 2 Acetyl-CoA <=> CoA + Acetoacetyl-CoA (R00238, EC 2.3.1.9). Catalysed by acetyl-CoA C-acetyltransferase: BTHA_1977, BTHA_2086, BTHA_89.
5-Hydroxy-N-formylkynurenine => 5-Hydroxykynurenine. 5-Hydroxy-N-formylkynurenine + H2O <=> 5-Hydroxykynurenine + Formate (R04911, EC 3.5.1.9). Catalysed by arylformamidase: kynB.
5-Hydroxyindoleacetaldehyde => 5-Hydroxyindoleacetate. 5-Hydroxyindoleacetaldehyde + NAD+ + H2O <=> 5-Hydroxyindoleacetate + H+ + NADH (R04903, EC 1.2.1.3). Catalysed by aldehyde dehydrogenase (NAD+): BTHA_2101, BTHA_3032.

Name of this pathway: Tryptophan metabolism - Burkholderia thailandensis MSMB59
KEGG pathway btv00380
Class: Metabolism > Amino acid metabolism
